1,2-dichloroethane degradation in an organism or community that the file does not name
Subsystem of GCA_000742135.1 (dienerlab/2026_strain_course), a genome-scale metabolic model of an organism or community that the file does not name. It holds 4 reactions and 14 genes.

reaction | equation | compartment | EC | gene rule | PMID
rxn00507_c0: Acetaldehyde:NADP+ oxidoreductase | H2O + NADP + Acetaldehyde → 2 H+ + NADPH + Acetate | cytosol | 1.2.1.5 | KN046818_1_1027 or KN046818_1_1071 or KN046818_1_1491 or KN046818_1_1497 or KN046818_1_1904 or KN046818_1_1952 or KN046818_1_2089 or KN046818_1_2345 or KN046818_1_3190 or KN046818_1_3591 or KN046818_1_374 or KN046818_1_389 or KN046818_1_706 | -
rxn03455_c0: 6-Oxohexanoate:NADP oxidoreductase | H2O + NADP + 6-Oxohexanoate ⇌ 2 H+ + NADPH + Adipate | cytosol | 1.2.1.4 | KN046818_1_1027 or KN046818_1_1071 or KN046818_1_1491 or KN046818_1_1497 or KN046818_1_1904 or KN046818_1_1952 or KN046818_1_2089 or KN046818_1_2345 or KN046818_1_3190 or KN046818_1_3591 or KN046818_1_374 or KN046818_1_389 or KN046818_1_706 | -
rxn03598_c0: Chloroacetaldehyde:NAD+ oxidoreductase | H2O + NAD + 2-Chloroethanal ⇌ 2 H+ + NADH + Chloroacetic acid | cytosol | 1.2.1.3 | KN046818_1_1027 or KN046818_1_1071 or KN046818_1_1491 or KN046818_1_1497 or KN046818_1_1904 or KN046818_1_1952 or KN046818_1_2089 or KN046818_1_2345 or KN046818_1_2583 or KN046818_1_3190 or KN046818_1_3591 or KN046818_1_374 or KN046818_1_389 or KN046818_1_706 | -
rxn03599_c0: Chloroacetic acid halidohydrolase | H2O + Chloroacetic acid ⇌ H+ + Glycolate + Cl- | cytosol | 3.8.1.2 | - | -

Genes: KN046818_1_1027, KN046818_1_1071, KN046818_1_1491, KN046818_1_1497, KN046818_1_1904, KN046818_1_1952, KN046818_1_2089, KN046818_1_2345, KN046818_1_3190, KN046818_1_3591, KN046818_1_374, KN046818_1_389, KN046818_1_706, KN046818_1_2583